Water-water cycle in an organism or community that the file does not name (part 15 of 57)
Subsystem of Model Exported from COBRA Toolbox (emilpaulitz/PCM), a genome-scale metabolic model of an organism or community that the file does not name. It holds 1323 reactions and 61 genes.

341. photosystem II, EC 1.10.3.9
   2 H2O, water [chloroplast] + 4 H+, proton [chloroplast] + 4 Photon [chloroplast] + 2 Plastoquinone-9 [chloroplast] + 0.00851752 prot_G00277 [chloroplast] + 0.00847227 prot_G00279 [chloroplast] + 0.0043989 prot_G00287 [chloroplast] + 0.00585607 prot_G00307 [chloroplast] + 0.00411388 prot_G00566 [chloroplast] + 0.00354605 prot_G00567 [chloroplast] + 0.0105903 prot_G00714 [chloroplast] + 0.00334461 prot_G00915 [chloroplast] + 0.00747528 prot_G01159 [chloroplast] + 0.0170967 prot_G01589 [chloroplast] + 0.00340117 prot_G01624 [chloroplast] + 0.0118793 prot_G01641 [chloroplast] + 0.00884852 prot_G01678 [chloroplast] + 0.0266649 prot_G01705 [chloroplast] + 0.00342562 prot_P56779 [chloroplast] + 0.00150243 prot_P56781 [chloroplast] + 0.0025454 prot_P56782 [chloroplast] + 0.00239724 prot_P56790 [chloroplast] + 0.00163125 prot_P60129 [chloroplast] + 0.00139477 prot_P61839 [chloroplast] + 0.00161446 prot_P62095 [chloroplast] + 0.00152104 prot_P62100 [chloroplast] + 0.00138054 prot_P62109 [chloroplast] + 0.00172321 prot_P62113 [chloroplast] → O2, oxygen [chloroplast] + 4 H+, proton [thylakoidLumen] + 2 Plastoquinol-9 [chloroplast]
   Genes: ATTaz_0_CG10050 and ATTaz_0_CG10250 and ATTaz_0_CG10360 and ATTaz_0_CG10570 and ATTaz_0_CG10700 and ATTaz_0_1G15460 and ATTaz_0_1G42060 and ATTaz_0_1G59500 and ATTaz_0_1G70150 and ATTaz_0_2G13910 and ATTaz_0_2G29660 and ATTaz_0_3G30370 and ATTaz_0_3G46400 and ATTaz_0_4G14310 and AtCg00070 and AtCg00080 and AtCg00220 and AtCg00300 and AtCg00550 and AtCg00560 and AtCg00570 and AtCg00580 and AtCg00690 and AtCg00700

342. photosystem II, EC 1.10.3.9
   2 H2O, water [chloroplast] + 4 H+, proton [chloroplast] + 4 Photon [chloroplast] + 2 Plastoquinone-9 [chloroplast] + 0.00851752 prot_G00277 [chloroplast] + 0.00847227 prot_G00279 [chloroplast] + 0.0043989 prot_G00287 [chloroplast] + 0.00585607 prot_G00307 [chloroplast] + 0.00411388 prot_G00566 [chloroplast] + 0.00354605 prot_G00567 [chloroplast] + 0.0105903 prot_G00714 [chloroplast] + 0.00334461 prot_G00915 [chloroplast] + 0.00747528 prot_G01159 [chloroplast] + 0.0170967 prot_G01597 [chloroplast] + 0.00340117 prot_G01626 [chloroplast] + 0.0118793 prot_G01641 [chloroplast] + 0.00884852 prot_G01678 [chloroplast] + 0.0266649 prot_G01705 [chloroplast] + 0.00342562 prot_P56779 [chloroplast] + 0.00150243 prot_P56781 [chloroplast] + 0.0025454 prot_P56782 [chloroplast] + 0.00239724 prot_P56790 [chloroplast] + 0.00163125 prot_P60129 [chloroplast] + 0.00139477 prot_P61839 [chloroplast] + 0.00161446 prot_P62095 [chloroplast] + 0.00152104 prot_P62100 [chloroplast] + 0.00138054 prot_P62109 [chloroplast] + 0.00172321 prot_P62113 [chloroplast] → O2, oxygen [chloroplast] + 4 H+, proton [thylakoidLumen] + 2 Plastoquinol-9 [chloroplast]
   Genes: ATTaz_0_CG10050 and ATTaz_0_CG10250 and ATTaz_0_CG10360 and ATTaz_0_CG10560 and ATTaz_0_CG10710 and ATTaz_0_1G15460 and ATTaz_0_1G42060 and ATTaz_0_1G59500 and ATTaz_0_1G70150 and ATTaz_0_2G13910 and ATTaz_0_2G29660 and ATTaz_0_3G30370 and ATTaz_0_3G46400 and ATTaz_0_4G14310 and AtCg00070 and AtCg00080 and AtCg00220 and AtCg00300 and AtCg00550 and AtCg00560 and AtCg00570 and AtCg00580 and AtCg00690 and AtCg00700

343. photosystem II, EC 1.10.3.9
   2 H2O, water [chloroplast] + 4 H+, proton [chloroplast] + 4 Photon [chloroplast] + 2 Plastoquinone-9 [chloroplast] + 0.00851752 prot_G00277 [chloroplast] + 0.00847227 prot_G00279 [chloroplast] + 0.0043989 prot_G00287 [chloroplast] + 0.00585607 prot_G00307 [chloroplast] + 0.00411388 prot_G00566 [chloroplast] + 0.00354605 prot_G00567 [chloroplast] + 0.0105903 prot_G00714 [chloroplast] + 0.00334461 prot_G00915 [chloroplast] + 0.00747528 prot_G01159 [chloroplast] + 0.0170967 prot_G01597 [chloroplast] + 0.00340117 prot_G01624 [chloroplast] + 0.0118793 prot_G01703 [chloroplast] + 0.0266649 prot_G01705 [chloroplast] + 0.0114665 prot_G01724 [chloroplast] + 0.00342562 prot_P56779 [chloroplast] + 0.00150243 prot_P56781 [chloroplast] + 0.0025454 prot_P56782 [chloroplast] + 0.00239724 prot_P56790 [chloroplast] + 0.00163125 prot_P60129 [chloroplast] + 0.00139477 prot_P61839 [chloroplast] + 0.00161446 prot_P62095 [chloroplast] + 0.00152104 prot_P62100 [chloroplast] + 0.00138054 prot_P62109 [chloroplast] + 0.00172321 prot_P62113 [chloroplast] → O2, oxygen [chloroplast] + 4 H+, proton [thylakoidLumen] + 2 Plastoquinol-9 [chloroplast]
   Genes: ATTaz_0_CG10110 and ATTaz_0_CG10310 and ATTaz_0_CG10360 and ATTaz_0_CG10560 and ATTaz_0_CG10570 and ATTaz_0_1G15460 and ATTaz_0_1G42060 and ATTaz_0_1G59500 and ATTaz_0_1G70150 and ATTaz_0_2G13910 and ATTaz_0_2G29660 and ATTaz_0_3G30370 and ATTaz_0_3G46400 and ATTaz_0_4G14310 and AtCg00070 and AtCg00080 and AtCg00220 and AtCg00300 and AtCg00550 and AtCg00560 and AtCg00570 and AtCg00580 and AtCg00690 and AtCg00700

344. photosystem II, EC 1.10.3.9
   2 H2O, water [chloroplast] + 4 H+, proton [chloroplast] + 4 Photon [chloroplast] + 2 Plastoquinone-9 [chloroplast] + 0.00851752 prot_G00277 [chloroplast] + 0.00847227 prot_G00279 [chloroplast] + 0.0043989 prot_G00287 [chloroplast] + 0.00585607 prot_G00307 [chloroplast] + 0.00411388 prot_G00566 [chloroplast] + 0.00354605 prot_G00567 [chloroplast] + 0.0105903 prot_G00714 [chloroplast] + 0.00334461 prot_G00915 [chloroplast] + 0.00747528 prot_G01159 [chloroplast] + 0.0170967 prot_G01597 [chloroplast] + 0.00340117 prot_G01624 [chloroplast] + 0.00884852 prot_G01678 [chloroplast] + 0.0118793 prot_G01703 [chloroplast] + 0.0266649 prot_G01705 [chloroplast] + 0.00342562 prot_P56779 [chloroplast] + 0.00150243 prot_P56781 [chloroplast] + 0.0025454 prot_P56782 [chloroplast] + 0.00239724 prot_P56790 [chloroplast] + 0.00163125 prot_P60129 [chloroplast] + 0.00139477 prot_P61839 [chloroplast] + 0.00161446 prot_P62095 [chloroplast] + 0.00152104 prot_P62100 [chloroplast] + 0.00138054 prot_P62109 [chloroplast] + 0.00172321 prot_P62113 [chloroplast] → O2, oxygen [chloroplast] + 4 H+, proton [thylakoidLumen] + 2 Plastoquinol-9 [chloroplast]
   Genes: ATTaz_0_CG10110 and ATTaz_0_CG10250 and ATTaz_0_CG10360 and ATTaz_0_CG10560 and ATTaz_0_CG10570 and ATTaz_0_1G15460 and ATTaz_0_1G42060 and ATTaz_0_1G59500 and ATTaz_0_1G70150 and ATTaz_0_2G13910 and ATTaz_0_2G29660 and ATTaz_0_3G30370 and ATTaz_0_3G46400 and ATTaz_0_4G14310 and AtCg00070 and AtCg00080 and AtCg00220 and AtCg00300 and AtCg00550 and AtCg00560 and AtCg00570 and AtCg00580 and AtCg00690 and AtCg00700

345. photosystem II, EC 1.10.3.9
   2 H2O, water [chloroplast] + 4 H+, proton [chloroplast] + 4 Photon [chloroplast] + 2 Plastoquinone-9 [chloroplast] + 0.00851752 prot_G00277 [chloroplast] + 0.00847227 prot_G00279 [chloroplast] + 0.0043989 prot_G00287 [chloroplast] + 0.00585607 prot_G00307 [chloroplast] + 0.00411388 prot_G00566 [chloroplast] + 0.00354605 prot_G00567 [chloroplast] + 0.0105903 prot_G00714 [chloroplast] + 0.00334461 prot_G00915 [chloroplast] + 0.00747528 prot_G01159 [chloroplast] + 0.0170967 prot_G01597 [chloroplast] + 0.00340117 prot_G01624 [chloroplast] + 0.0118793 prot_G01641 [chloroplast] + 0.0266649 prot_G01705 [chloroplast] + 0.0114665 prot_G01724 [chloroplast] + 0.00342562 prot_P56779 [chloroplast] + 0.00150243 prot_P56781 [chloroplast] + 0.0025454 prot_P56782 [chloroplast] + 0.00239724 prot_P56790 [chloroplast] + 0.00163125 prot_P60129 [chloroplast] + 0.00139477 prot_P61839 [chloroplast] + 0.00161446 prot_P62095 [chloroplast] + 0.00152104 prot_P62100 [chloroplast] + 0.00138054 prot_P62109 [chloroplast] + 0.00172321 prot_P62113 [chloroplast] → O2, oxygen [chloroplast] + 4 H+, proton [thylakoidLumen] + 2 Plastoquinol-9 [chloroplast]
   Genes: ATTaz_0_CG10050 and ATTaz_0_CG10310 and ATTaz_0_CG10360 and ATTaz_0_CG10560 and ATTaz_0_CG10570 and ATTaz_0_1G15460 and ATTaz_0_1G42060 and ATTaz_0_1G59500 and ATTaz_0_1G70150 and ATTaz_0_2G13910 and ATTaz_0_2G29660 and ATTaz_0_3G30370 and ATTaz_0_3G46400 and ATTaz_0_4G14310 and AtCg00070 and AtCg00080 and AtCg00220 and AtCg00300 and AtCg00550 and AtCg00560 and AtCg00570 and AtCg00580 and AtCg00690 and AtCg00700

346. photosystem II, EC 1.10.3.9
   2 H2O, water [chloroplast] + 4 H+, proton [chloroplast] + 4 Photon [chloroplast] + 2 Plastoquinone-9 [chloroplast] + 0.00851752 prot_G00277 [chloroplast] + 0.00847227 prot_G00279 [chloroplast] + 0.0043989 prot_G00287 [chloroplast] + 0.00585607 prot_G00307 [chloroplast] + 0.00411388 prot_G00566 [chloroplast] + 0.00354605 prot_G00567 [chloroplast] + 0.0105903 prot_G00714 [chloroplast] + 0.00334461 prot_G00915 [chloroplast] + 0.00747528 prot_G01159 [chloroplast] + 0.0170967 prot_G01597 [chloroplast] + 0.00340117 prot_G01624 [chloroplast] + 0.0118793 prot_G01641 [chloroplast] + 0.00884852 prot_G01678 [chloroplast] + 0.0266649 prot_G01705 [chloroplast] + 0.00342562 prot_P56779 [chloroplast] + 0.00150243 prot_P56781 [chloroplast] + 0.0025454 prot_P56782 [chloroplast] + 0.00239724 prot_P56790 [chloroplast] + 0.00163125 prot_P60129 [chloroplast] + 0.00139477 prot_P61839 [chloroplast] + 0.00161446 prot_P62095 [chloroplast] + 0.00152104 prot_P62100 [chloroplast] + 0.00138054 prot_P62109 [chloroplast] + 0.00172321 prot_P62113 [chloroplast] → O2, oxygen [chloroplast] + 4 H+, proton [thylakoidLumen] + 2 Plastoquinol-9 [chloroplast]
   Genes: ATTaz_0_CG10050 and ATTaz_0_CG10250 and ATTaz_0_CG10360 and ATTaz_0_CG10560 and ATTaz_0_CG10570 and ATTaz_0_1G15460 and ATTaz_0_1G42060 and ATTaz_0_1G59500 and ATTaz_0_1G70150 and ATTaz_0_2G13910 and ATTaz_0_2G29660 and ATTaz_0_3G30370 and ATTaz_0_3G46400 and ATTaz_0_4G14310 and AtCg00070 and AtCg00080 and AtCg00220 and AtCg00300 and AtCg00550 and AtCg00560 and AtCg00570 and AtCg00580 and AtCg00690 and AtCg00700

347. photosystem II, EC 1.10.3.9
   2 H2O, water [chloroplast] + 4 H+, proton [chloroplast] + 4 Photon [chloroplast] + 2 Plastoquinone-9 [chloroplast] + 0.00847227 prot_G00279 [chloroplast] + 0.0043989 prot_G00287 [chloroplast] + 0.00585607 prot_G00307 [chloroplast] + 0.00411388 prot_G00566 [chloroplast] + 0.00354605 prot_G00567 [chloroplast] + 0.00863284 prot_G00585 [chloroplast] + 0.00334461 prot_G00915 [chloroplast] + 0.00721216 prot_G01119 [chloroplast] + 0.0106272 prot_G01304 [chloroplast] + 0.0170967 prot_G01597 [chloroplast] + 0.0118793 prot_G01641 [chloroplast] + 0.00884852 prot_G01678 [chloroplast] + 0.00340117 prot_G01683 [chloroplast] + 0.0266649 prot_G01705 [chloroplast] + 0.00342562 prot_P56779 [chloroplast] + 0.00150243 prot_P56781 [chloroplast] + 0.0025454 prot_P56782 [chloroplast] + 0.00239724 prot_P56790 [chloroplast] + 0.00163125 prot_P60129 [chloroplast] + 0.00139477 prot_P61839 [chloroplast] + 0.00161446 prot_P62095 [chloroplast] + 0.00152104 prot_P62100 [chloroplast] + 0.00138054 prot_P62109 [chloroplast] + 0.00172321 prot_P62113 [chloroplast] → O2, oxygen [chloroplast] + 4 H+, proton [thylakoidLumen] + 2 Plastoquinol-9 [chloroplast]
   Genes: ATTaz_0_CG10050 and ATTaz_0_CG10250 and ATTaz_0_CG10360 and ATTaz_0_CG10560 and ATTaz_0_CG11000 and ATTaz_0_1G42060 and ATTaz_0_1G59500 and ATTaz_0_1G70150 and ATTaz_0_2G13910 and ATTaz_0_2G29660 and ATTaz_0_2G29860 and ATTaz_0_3G30370 and ATTaz_0_4G28460 and ATTaz_0_5G64940 and AtCg00070 and AtCg00080 and AtCg00220 and AtCg00300 and AtCg00550 and AtCg00560 and AtCg00570 and AtCg00580 and AtCg00690 and AtCg00700

348. photosystem II, EC 1.10.3.9
   2 H2O, water [chloroplast] + 4 H+, proton [chloroplast] + 4 Photon [chloroplast] + 2 Plastoquinone-9 [chloroplast] + 0.00847227 prot_G00279 [chloroplast] + 0.0043989 prot_G00287 [chloroplast] + 0.00585607 prot_G00307 [chloroplast] + 0.00411388 prot_G00566 [chloroplast] + 0.00354605 prot_G00567 [chloroplast] + 0.00863284 prot_G00585 [chloroplast] + 0.00334461 prot_G00915 [chloroplast] + 0.00721216 prot_G01119 [chloroplast] + 0.0106272 prot_G01304 [chloroplast] + 0.00340117 prot_G01583 [chloroplast] + 0.0118793 prot_G01643 [chloroplast] + 0.0266649 prot_G01705 [chloroplast] + 0.0170967 prot_G01706 [chloroplast] + 0.0114665 prot_G01724 [chloroplast] + 0.00342562 prot_P56779 [chloroplast] + 0.00150243 prot_P56781 [chloroplast] + 0.0025454 prot_P56782 [chloroplast] + 0.00239724 prot_P56790 [chloroplast] + 0.00163125 prot_P60129 [chloroplast] + 0.00139477 prot_P61839 [chloroplast] + 0.00161446 prot_P62095 [chloroplast] + 0.00152104 prot_P62100 [chloroplast] + 0.00138054 prot_P62109 [chloroplast] + 0.00172321 prot_P62113 [chloroplast] → O2, oxygen [chloroplast] + 4 H+, proton [thylakoidLumen] + 2 Plastoquinol-9 [chloroplast]
   Genes: ATTaz_0_CG10310 and ATTaz_0_CG10360 and ATTaz_0_CG10990 and ATTaz_0_CG11080 and ATTaz_0_CG11200 and ATTaz_0_1G42060 and ATTaz_0_1G59500 and ATTaz_0_1G70150 and ATTaz_0_2G13910 and ATTaz_0_2G29660 and ATTaz_0_2G29860 and ATTaz_0_3G30370 and ATTaz_0_4G28460 and ATTaz_0_5G64940 and AtCg00070 and AtCg00080 and AtCg00220 and AtCg00300 and AtCg00550 and AtCg00560 and AtCg00570 and AtCg00580 and AtCg00690 and AtCg00700

349. photosystem II, EC 1.10.3.9
   2 H2O, water [chloroplast] + 4 H+, proton [chloroplast] + 4 Photon [chloroplast] + 2 Plastoquinone-9 [chloroplast] + 0.00847227 prot_G00279 [chloroplast] + 0.0043989 prot_G00287 [chloroplast] + 0.00585607 prot_G00307 [chloroplast] + 0.00411388 prot_G00566 [chloroplast] + 0.00354605 prot_G00567 [chloroplast] + 0.00863284 prot_G00585 [chloroplast] + 0.00334461 prot_G00915 [chloroplast] + 0.00721216 prot_G01119 [chloroplast] + 0.0106272 prot_G01304 [chloroplast] + 0.0170967 prot_G01589 [chloroplast] + 0.00340117 prot_G01626 [chloroplast] + 0.011025 prot_G01648 [chloroplast] + 0.00884852 prot_G01678 [chloroplast] + 0.0266649 prot_G01705 [chloroplast] + 0.00342562 prot_P56779 [chloroplast] + 0.00150243 prot_P56781 [chloroplast] + 0.0025454 prot_P56782 [chloroplast] + 0.00239724 prot_P56790 [chloroplast] + 0.00163125 prot_P60129 [chloroplast] + 0.00139477 prot_P61839 [chloroplast] + 0.00161446 prot_P62095 [chloroplast] + 0.00152104 prot_P62100 [chloroplast] + 0.00138054 prot_P62109 [chloroplast] + 0.00172321 prot_P62113 [chloroplast] → O2, oxygen [chloroplast] + 4 H+, proton [thylakoidLumen] + 2 Plastoquinol-9 [chloroplast]
   Genes: ATTaz_0_CG10190 and ATTaz_0_CG10250 and ATTaz_0_CG10360 and ATTaz_0_CG10700 and ATTaz_0_CG10710 and ATTaz_0_1G42060 and ATTaz_0_1G59500 and ATTaz_0_1G70150 and ATTaz_0_2G13910 and ATTaz_0_2G29660 and ATTaz_0_2G29860 and ATTaz_0_3G30370 and ATTaz_0_4G28460 and ATTaz_0_5G64940 and AtCg00070 and AtCg00080 and AtCg00220 and AtCg00300 and AtCg00550 and AtCg00560 and AtCg00570 and AtCg00580 and AtCg00690 and AtCg00700

350. photosystem II, EC 1.10.3.9
   2 H2O, water [chloroplast] + 4 H+, proton [chloroplast] + 4 Photon [chloroplast] + 2 Plastoquinone-9 [chloroplast] + 0.00847227 prot_G00279 [chloroplast] + 0.0043989 prot_G00287 [chloroplast] + 0.00585607 prot_G00307 [chloroplast] + 0.00411388 prot_G00566 [chloroplast] + 0.00354605 prot_G00567 [chloroplast] + 0.00863284 prot_G00585 [chloroplast] + 0.00334461 prot_G00915 [chloroplast] + 0.00721216 prot_G01119 [chloroplast] + 0.0106272 prot_G01304 [chloroplast] + 0.00340117 prot_G01626 [chloroplast] + 0.0118793 prot_G01643 [chloroplast] + 0.0266649 prot_G01705 [chloroplast] + 0.0170967 prot_G01706 [chloroplast] + 0.0114665 prot_G01724 [chloroplast] + 0.00342562 prot_P56779 [chloroplast] + 0.00150243 prot_P56781 [chloroplast] + 0.0025454 prot_P56782 [chloroplast] + 0.00239724 prot_P56790 [chloroplast] + 0.00163125 prot_P60129 [chloroplast] + 0.00139477 prot_P61839 [chloroplast] + 0.00161446 prot_P62095 [chloroplast] + 0.00152104 prot_P62100 [chloroplast] + 0.00138054 prot_P62109 [chloroplast] + 0.00172321 prot_P62113 [chloroplast] → O2, oxygen [chloroplast] + 4 H+, proton [thylakoidLumen] + 2 Plastoquinol-9 [chloroplast]
   Genes: ATTaz_0_CG10310 and ATTaz_0_CG10360 and ATTaz_0_CG10710 and ATTaz_0_CG10990 and ATTaz_0_CG11200 and ATTaz_0_1G42060 and ATTaz_0_1G59500 and ATTaz_0_1G70150 and ATTaz_0_2G13910 and ATTaz_0_2G29660 and ATTaz_0_2G29860 and ATTaz_0_3G30370 and ATTaz_0_4G28460 and ATTaz_0_5G64940 and AtCg00070 and AtCg00080 and AtCg00220 and AtCg00300 and AtCg00550 and AtCg00560 and AtCg00570 and AtCg00580 and AtCg00690 and AtCg00700

351. photosystem II, EC 1.10.3.9
   2 H2O, water [chloroplast] + 4 H+, proton [chloroplast] + 4 Photon [chloroplast] + 2 Plastoquinone-9 [chloroplast] + 0.00847227 prot_G00279 [chloroplast] + 0.0043989 prot_G00287 [chloroplast] + 0.00585607 prot_G00307 [chloroplast] + 0.00411388 prot_G00566 [chloroplast] + 0.00354605 prot_G00567 [chloroplast] + 0.00863284 prot_G00585 [chloroplast] + 0.00334461 prot_G00915 [chloroplast] + 0.00721216 prot_G01119 [chloroplast] + 0.0106272 prot_G01304 [chloroplast] + 0.0170967 prot_G01604 [chloroplast] + 0.00340117 prot_G01624 [chloroplast] + 0.0118793 prot_G01703 [chloroplast] + 0.0266649 prot_G01705 [chloroplast] + 0.0114665 prot_G01724 [chloroplast] + 0.00342562 prot_P56779 [chloroplast] + 0.00150243 prot_P56781 [chloroplast] + 0.0025454 prot_P56782 [chloroplast] + 0.00239724 prot_P56790 [chloroplast] + 0.00163125 prot_P60129 [chloroplast] + 0.00139477 prot_P61839 [chloroplast] + 0.00161446 prot_P62095 [chloroplast] + 0.00152104 prot_P62100 [chloroplast] + 0.00138054 prot_P62109 [chloroplast] + 0.00172321 prot_P62113 [chloroplast] → O2, oxygen [chloroplast] + 4 H+, proton [thylakoidLumen] + 2 Plastoquinol-9 [chloroplast]
   Genes: ATTaz_0_CG10110 and ATTaz_0_CG10310 and ATTaz_0_CG10360 and ATTaz_0_CG10570 and ATTaz_0_CG10850 and ATTaz_0_1G42060 and ATTaz_0_1G59500 and ATTaz_0_1G70150 and ATTaz_0_2G13910 and ATTaz_0_2G29660 and ATTaz_0_2G29860 and ATTaz_0_3G30370 and ATTaz_0_4G28460 and ATTaz_0_5G64940 and AtCg00070 and AtCg00080 and AtCg00220 and AtCg00300 and AtCg00550 and AtCg00560 and AtCg00570 and AtCg00580 and AtCg00690 and AtCg00700

352. photosystem II, EC 1.10.3.9
   2 H2O, water [chloroplast] + 4 H+, proton [chloroplast] + 4 Photon [chloroplast] + 2 Plastoquinone-9 [chloroplast] + 0.00847227 prot_G00279 [chloroplast] + 0.0043989 prot_G00287 [chloroplast] + 0.00585607 prot_G00307 [chloroplast] + 0.00411388 prot_G00566 [chloroplast] + 0.00354605 prot_G00567 [chloroplast] + 0.00863284 prot_G00585 [chloroplast] + 0.00334461 prot_G00915 [chloroplast] + 0.00721216 prot_G01119 [chloroplast] + 0.0106272 prot_G01304 [chloroplast] + 0.0170967 prot_G01597 [chloroplast] + 0.00340117 prot_G01676 [chloroplast] + 0.0118793 prot_G01703 [chloroplast] + 0.0266649 prot_G01705 [chloroplast] + 0.0114665 prot_G01724 [chloroplast] + 0.00342562 prot_P56779 [chloroplast] + 0.00150243 prot_P56781 [chloroplast] + 0.0025454 prot_P56782 [chloroplast] + 0.00239724 prot_P56790 [chloroplast] + 0.00163125 prot_P60129 [chloroplast] + 0.00139477 prot_P61839 [chloroplast] + 0.00161446 prot_P62095 [chloroplast] + 0.00152104 prot_P62100 [chloroplast] + 0.00138054 prot_P62109 [chloroplast] + 0.00172321 prot_P62113 [chloroplast] → O2, oxygen [chloroplast] + 4 H+, proton [thylakoidLumen] + 2 Plastoquinol-9 [chloroplast]
   Genes: ATTaz_0_CG10110 and ATTaz_0_CG10310 and ATTaz_0_CG10360 and ATTaz_0_CG10560 and ATTaz_0_CG10860 and ATTaz_0_1G42060 and ATTaz_0_1G59500 and ATTaz_0_1G70150 and ATTaz_0_2G13910 and ATTaz_0_2G29660 and ATTaz_0_2G29860 and ATTaz_0_3G30370 and ATTaz_0_4G28460 and ATTaz_0_5G64940 and AtCg00070 and AtCg00080 and AtCg00220 and AtCg00300 and AtCg00550 and AtCg00560 and AtCg00570 and AtCg00580 and AtCg00690 and AtCg00700

353. photosystem II, EC 1.10.3.9
   2 H2O, water [chloroplast] + 4 H+, proton [chloroplast] + 4 Photon [chloroplast] + 2 Plastoquinone-9 [chloroplast] + 0.00847227 prot_G00279 [chloroplast] + 0.0043989 prot_G00287 [chloroplast] + 0.00585607 prot_G00307 [chloroplast] + 0.00411388 prot_G00566 [chloroplast] + 0.00354605 prot_G00567 [chloroplast] + 0.00863284 prot_G00585 [chloroplast] + 0.00334461 prot_G00915 [chloroplast] + 0.00721216 prot_G01119 [chloroplast] + 0.0106272 prot_G01304 [chloroplast] + 0.0170967 prot_G01589 [chloroplast] + 0.00340117 prot_G01626 [chloroplast] + 0.0118793 prot_G01703 [chloroplast] + 0.0266649 prot_G01705 [chloroplast] + 0.0114665 prot_G01724 [chloroplast] + 0.00342562 prot_P56779 [chloroplast] + 0.00150243 prot_P56781 [chloroplast] + 0.0025454 prot_P56782 [chloroplast] + 0.00239724 prot_P56790 [chloroplast] + 0.00163125 prot_P60129 [chloroplast] + 0.00139477 prot_P61839 [chloroplast] + 0.00161446 prot_P62095 [chloroplast] + 0.00152104 prot_P62100 [chloroplast] + 0.00138054 prot_P62109 [chloroplast] + 0.00172321 prot_P62113 [chloroplast] → O2, oxygen [chloroplast] + 4 H+, proton [thylakoidLumen] + 2 Plastoquinol-9 [chloroplast]
   Genes: ATTaz_0_CG10110 and ATTaz_0_CG10310 and ATTaz_0_CG10360 and ATTaz_0_CG10700 and ATTaz_0_CG10710 and ATTaz_0_1G42060 and ATTaz_0_1G59500 and ATTaz_0_1G70150 and ATTaz_0_2G13910 and ATTaz_0_2G29660 and ATTaz_0_2G29860 and ATTaz_0_3G30370 and ATTaz_0_4G28460 and ATTaz_0_5G64940 and AtCg00070 and AtCg00080 and AtCg00220 and AtCg00300 and AtCg00550 and AtCg00560 and AtCg00570 and AtCg00580 and AtCg00690 and AtCg00700

354. photosystem II, EC 1.10.3.9
   2 H2O, water [chloroplast] + 4 H+, proton [chloroplast] + 4 Photon [chloroplast] + 2 Plastoquinone-9 [chloroplast] + 0.00847227 prot_G00279 [chloroplast] + 0.0043989 prot_G00287 [chloroplast] + 0.00585607 prot_G00307 [chloroplast] + 0.00411388 prot_G00566 [chloroplast] + 0.00354605 prot_G00567 [chloroplast] + 0.00863284 prot_G00585 [chloroplast] + 0.00334461 prot_G00915 [chloroplast] + 0.00721216 prot_G01119 [chloroplast] + 0.0106272 prot_G01304 [chloroplast] + 0.0170967 prot_G01604 [chloroplast] + 0.00340117 prot_G01624 [chloroplast] + 0.00884852 prot_G01678 [chloroplast] + 0.0118793 prot_G01703 [chloroplast] + 0.0266649 prot_G01705 [chloroplast] + 0.00342562 prot_P56779 [chloroplast] + 0.00150243 prot_P56781 [chloroplast] + 0.0025454 prot_P56782 [chloroplast] + 0.00239724 prot_P56790 [chloroplast] + 0.00163125 prot_P60129 [chloroplast] + 0.00139477 prot_P61839 [chloroplast] + 0.00161446 prot_P62095 [chloroplast] + 0.00152104 prot_P62100 [chloroplast] + 0.00138054 prot_P62109 [chloroplast] + 0.00172321 prot_P62113 [chloroplast] → O2, oxygen [chloroplast] + 4 H+, proton [thylakoidLumen] + 2 Plastoquinol-9 [chloroplast]
   Genes: ATTaz_0_CG10110 and ATTaz_0_CG10250 and ATTaz_0_CG10360 and ATTaz_0_CG10570 and ATTaz_0_CG10850 and ATTaz_0_1G42060 and ATTaz_0_1G59500 and ATTaz_0_1G70150 and ATTaz_0_2G13910 and ATTaz_0_2G29660 and ATTaz_0_2G29860 and ATTaz_0_3G30370 and ATTaz_0_4G28460 and ATTaz_0_5G64940 and AtCg00070 and AtCg00080 and AtCg00220 and AtCg00300 and AtCg00550 and AtCg00560 and AtCg00570 and AtCg00580 and AtCg00690 and AtCg00700

355. photosystem II, EC 1.10.3.9
   2 H2O, water [chloroplast] + 4 H+, proton [chloroplast] + 4 Photon [chloroplast] + 2 Plastoquinone-9 [chloroplast] + 0.00847227 prot_G00279 [chloroplast] + 0.0043989 prot_G00287 [chloroplast] + 0.00585607 prot_G00307 [chloroplast] + 0.00411388 prot_G00566 [chloroplast] + 0.00354605 prot_G00567 [chloroplast] + 0.00863284 prot_G00585 [chloroplast] + 0.00334461 prot_G00915 [chloroplast] + 0.00721216 prot_G01119 [chloroplast] + 0.0106272 prot_G01304 [chloroplast] + 0.0170967 prot_G01597 [chloroplast] + 0.00340117 prot_G01676 [chloroplast] + 0.00884852 prot_G01678 [chloroplast] + 0.0118793 prot_G01703 [chloroplast] + 0.0266649 prot_G01705 [chloroplast] + 0.00342562 prot_P56779 [chloroplast] + 0.00150243 prot_P56781 [chloroplast] + 0.0025454 prot_P56782 [chloroplast] + 0.00239724 prot_P56790 [chloroplast] + 0.00163125 prot_P60129 [chloroplast] + 0.00139477 prot_P61839 [chloroplast] + 0.00161446 prot_P62095 [chloroplast] + 0.00152104 prot_P62100 [chloroplast] + 0.00138054 prot_P62109 [chloroplast] + 0.00172321 prot_P62113 [chloroplast] → O2, oxygen [chloroplast] + 4 H+, proton [thylakoidLumen] + 2 Plastoquinol-9 [chloroplast]
   Genes: ATTaz_0_CG10110 and ATTaz_0_CG10250 and ATTaz_0_CG10360 and ATTaz_0_CG10560 and ATTaz_0_CG10860 and ATTaz_0_1G42060 and ATTaz_0_1G59500 and ATTaz_0_1G70150 and ATTaz_0_2G13910 and ATTaz_0_2G29660 and ATTaz_0_2G29860 and ATTaz_0_3G30370 and ATTaz_0_4G28460 and ATTaz_0_5G64940 and AtCg00070 and AtCg00080 and AtCg00220 and AtCg00300 and AtCg00550 and AtCg00560 and AtCg00570 and AtCg00580 and AtCg00690 and AtCg00700

356. photosystem II, EC 1.10.3.9
   2 H2O, water [chloroplast] + 4 H+, proton [chloroplast] + 4 Photon [chloroplast] + 2 Plastoquinone-9 [chloroplast] + 0.00847227 prot_G00279 [chloroplast] + 0.0043989 prot_G00287 [chloroplast] + 0.00585607 prot_G00307 [chloroplast] + 0.00411388 prot_G00566 [chloroplast] + 0.00354605 prot_G00567 [chloroplast] + 0.00863284 prot_G00585 [chloroplast] + 0.00334461 prot_G00915 [chloroplast] + 0.00721216 prot_G01119 [chloroplast] + 0.0106272 prot_G01304 [chloroplast] + 0.0170967 prot_G01604 [chloroplast] + 0.00340117 prot_G01624 [chloroplast] + 0.0118793 prot_G01641 [chloroplast] + 0.0266649 prot_G01705 [chloroplast] + 0.0114665 prot_G01724 [chloroplast] + 0.00342562 prot_P56779 [chloroplast] + 0.00150243 prot_P56781 [chloroplast] + 0.0025454 prot_P56782 [chloroplast] + 0.00239724 prot_P56790 [chloroplast] + 0.00163125 prot_P60129 [chloroplast] + 0.00139477 prot_P61839 [chloroplast] + 0.00161446 prot_P62095 [chloroplast] + 0.00152104 prot_P62100 [chloroplast] + 0.00138054 prot_P62109 [chloroplast] + 0.00172321 prot_P62113 [chloroplast] → O2, oxygen [chloroplast] + 4 H+, proton [thylakoidLumen] + 2 Plastoquinol-9 [chloroplast]
   Genes: ATTaz_0_CG10050 and ATTaz_0_CG10310 and ATTaz_0_CG10360 and ATTaz_0_CG10570 and ATTaz_0_CG10850 and ATTaz_0_1G42060 and ATTaz_0_1G59500 and ATTaz_0_1G70150 and ATTaz_0_2G13910 and ATTaz_0_2G29660 and ATTaz_0_2G29860 and ATTaz_0_3G30370 and ATTaz_0_4G28460 and ATTaz_0_5G64940 and AtCg00070 and AtCg00080 and AtCg00220 and AtCg00300 and AtCg00550 and AtCg00560 and AtCg00570 and AtCg00580 and AtCg00690 and AtCg00700

357. photosystem II, EC 1.10.3.9
   2 H2O, water [chloroplast] + 4 H+, proton [chloroplast] + 4 Photon [chloroplast] + 2 Plastoquinone-9 [chloroplast] + 0.00847227 prot_G00279 [chloroplast] + 0.0043989 prot_G00287 [chloroplast] + 0.00585607 prot_G00307 [chloroplast] + 0.00411388 prot_G00566 [chloroplast] + 0.00354605 prot_G00567 [chloroplast] + 0.00863284 prot_G00585 [chloroplast] + 0.00334461 prot_G00915 [chloroplast] + 0.00721216 prot_G01119 [chloroplast] + 0.0106272 prot_G01304 [chloroplast] + 0.0170967 prot_G01597 [chloroplast] + 0.0118793 prot_G01641 [chloroplast] + 0.00340117 prot_G01676 [chloroplast] + 0.0266649 prot_G01705 [chloroplast] + 0.0114665 prot_G01724 [chloroplast] + 0.00342562 prot_P56779 [chloroplast] + 0.00150243 prot_P56781 [chloroplast] + 0.0025454 prot_P56782 [chloroplast] + 0.00239724 prot_P56790 [chloroplast] + 0.00163125 prot_P60129 [chloroplast] + 0.00139477 prot_P61839 [chloroplast] + 0.00161446 prot_P62095 [chloroplast] + 0.00152104 prot_P62100 [chloroplast] + 0.00138054 prot_P62109 [chloroplast] + 0.00172321 prot_P62113 [chloroplast] → O2, oxygen [chloroplast] + 4 H+, proton [thylakoidLumen] + 2 Plastoquinol-9 [chloroplast]
   Genes: ATTaz_0_CG10050 and ATTaz_0_CG10310 and ATTaz_0_CG10360 and ATTaz_0_CG10560 and ATTaz_0_CG10860 and ATTaz_0_1G42060 and ATTaz_0_1G59500 and ATTaz_0_1G70150 and ATTaz_0_2G13910 and ATTaz_0_2G29660 and ATTaz_0_2G29860 and ATTaz_0_3G30370 and ATTaz_0_4G28460 and ATTaz_0_5G64940 and AtCg00070 and AtCg00080 and AtCg00220 and AtCg00300 and AtCg00550 and AtCg00560 and AtCg00570 and AtCg00580 and AtCg00690 and AtCg00700

358. photosystem II, EC 1.10.3.9
   2 H2O, water [chloroplast] + 4 H+, proton [chloroplast] + 4 Photon [chloroplast] + 2 Plastoquinone-9 [chloroplast] + 0.00847227 prot_G00279 [chloroplast] + 0.0043989 prot_G00287 [chloroplast] + 0.00585607 prot_G00307 [chloroplast] + 0.00411388 prot_G00566 [chloroplast] + 0.00354605 prot_G00567 [chloroplast] + 0.00863284 prot_G00585 [chloroplast] + 0.00334461 prot_G00915 [chloroplast] + 0.00721216 prot_G01119 [chloroplast] + 0.0106272 prot_G01304 [chloroplast] + 0.0170967 prot_G01589 [chloroplast] + 0.00340117 prot_G01624 [chloroplast] + 0.011025 prot_G01648 [chloroplast] + 0.0266649 prot_G01705 [chloroplast] + 0.0114665 prot_G01724 [chloroplast] + 0.00342562 prot_P56779 [chloroplast] + 0.00150243 prot_P56781 [chloroplast] + 0.0025454 prot_P56782 [chloroplast] + 0.00239724 prot_P56790 [chloroplast] + 0.00163125 prot_P60129 [chloroplast] + 0.00139477 prot_P61839 [chloroplast] + 0.00161446 prot_P62095 [chloroplast] + 0.00152104 prot_P62100 [chloroplast] + 0.00138054 prot_P62109 [chloroplast] + 0.00172321 prot_P62113 [chloroplast] → O2, oxygen [chloroplast] + 4 H+, proton [thylakoidLumen] + 2 Plastoquinol-9 [chloroplast]
   Genes: ATTaz_0_CG10190 and ATTaz_0_CG10310 and ATTaz_0_CG10360 and ATTaz_0_CG10570 and ATTaz_0_CG10700 and ATTaz_0_1G42060 and ATTaz_0_1G59500 and ATTaz_0_1G70150 and ATTaz_0_2G13910 and ATTaz_0_2G29660 and ATTaz_0_2G29860 and ATTaz_0_3G30370 and ATTaz_0_4G28460 and ATTaz_0_5G64940 and AtCg00070 and AtCg00080 and AtCg00220 and AtCg00300 and AtCg00550 and AtCg00560 and AtCg00570 and AtCg00580 and AtCg00690 and AtCg00700

359. photosystem II, EC 1.10.3.9
   2 H2O, water [chloroplast] + 4 H+, proton [chloroplast] + 4 Photon [chloroplast] + 2 Plastoquinone-9 [chloroplast] + 0.00847227 prot_G00279 [chloroplast] + 0.0043989 prot_G00287 [chloroplast] + 0.00585607 prot_G00307 [chloroplast] + 0.00411388 prot_G00566 [chloroplast] + 0.00354605 prot_G00567 [chloroplast] + 0.00863284 prot_G00585 [chloroplast] + 0.00334461 prot_G00915 [chloroplast] + 0.00721216 prot_G01119 [chloroplast] + 0.0106272 prot_G01304 [chloroplast] + 0.0170967 prot_G01597 [chloroplast] + 0.00340117 prot_G01626 [chloroplast] + 0.011025 prot_G01648 [chloroplast] + 0.0266649 prot_G01705 [chloroplast] + 0.0114665 prot_G01724 [chloroplast] + 0.00342562 prot_P56779 [chloroplast] + 0.00150243 prot_P56781 [chloroplast] + 0.0025454 prot_P56782 [chloroplast] + 0.00239724 prot_P56790 [chloroplast] + 0.00163125 prot_P60129 [chloroplast] + 0.00139477 prot_P61839 [chloroplast] + 0.00161446 prot_P62095 [chloroplast] + 0.00152104 prot_P62100 [chloroplast] + 0.00138054 prot_P62109 [chloroplast] + 0.00172321 prot_P62113 [chloroplast] → O2, oxygen [chloroplast] + 4 H+, proton [thylakoidLumen] + 2 Plastoquinol-9 [chloroplast]
   Genes: ATTaz_0_CG10190 and ATTaz_0_CG10310 and ATTaz_0_CG10360 and ATTaz_0_CG10560 and ATTaz_0_CG10710 and ATTaz_0_1G42060 and ATTaz_0_1G59500 and ATTaz_0_1G70150 and ATTaz_0_2G13910 and ATTaz_0_2G29660 and ATTaz_0_2G29860 and ATTaz_0_3G30370 and ATTaz_0_4G28460 and ATTaz_0_5G64940 and AtCg00070 and AtCg00080 and AtCg00220 and AtCg00300 and AtCg00550 and AtCg00560 and AtCg00570 and AtCg00580 and AtCg00690 and AtCg00700

360. photosystem II, EC 1.10.3.9
   2 H2O, water [chloroplast] + 4 H+, proton [chloroplast] + 4 Photon [chloroplast] + 2 Plastoquinone-9 [chloroplast] + 0.00847227 prot_G00279 [chloroplast] + 0.0043989 prot_G00287 [chloroplast] + 0.00585607 prot_G00307 [chloroplast] + 0.00411388 prot_G00566 [chloroplast] + 0.00354605 prot_G00567 [chloroplast] + 0.00863284 prot_G00585 [chloroplast] + 0.00334461 prot_G00915 [chloroplast] + 0.00721216 prot_G01119 [chloroplast] + 0.0106272 prot_G01304 [chloroplast] + 0.0170967 prot_G01589 [chloroplast] + 0.00340117 prot_G01626 [chloroplast] + 0.00884852 prot_G01678 [chloroplast] + 0.0118793 prot_G01703 [chloroplast] + 0.0266649 prot_G01705 [chloroplast] + 0.00342562 prot_P56779 [chloroplast] + 0.00150243 prot_P56781 [chloroplast] + 0.0025454 prot_P56782 [chloroplast] + 0.00239724 prot_P56790 [chloroplast] + 0.00163125 prot_P60129 [chloroplast] + 0.00139477 prot_P61839 [chloroplast] + 0.00161446 prot_P62095 [chloroplast] + 0.00152104 prot_P62100 [chloroplast] + 0.00138054 prot_P62109 [chloroplast] + 0.00172321 prot_P62113 [chloroplast] → O2, oxygen [chloroplast] + 4 H+, proton [thylakoidLumen] + 2 Plastoquinol-9 [chloroplast]
   Genes: ATTaz_0_CG10110 and ATTaz_0_CG10250 and ATTaz_0_CG10360 and ATTaz_0_CG10700 and ATTaz_0_CG10710 and ATTaz_0_1G42060 and ATTaz_0_1G59500 and ATTaz_0_1G70150 and ATTaz_0_2G13910 and ATTaz_0_2G29660 and ATTaz_0_2G29860 and ATTaz_0_3G30370 and ATTaz_0_4G28460 and ATTaz_0_5G64940 and AtCg00070 and AtCg00080 and AtCg00220 and AtCg00300 and AtCg00550 and AtCg00560 and AtCg00570 and AtCg00580 and AtCg00690 and AtCg00700

361. photosystem II, EC 1.10.3.9
   2 H2O, water [chloroplast] + 4 H+, proton [chloroplast] + 4 Photon [chloroplast] + 2 Plastoquinone-9 [chloroplast] + 0.00847227 prot_G00279 [chloroplast] + 0.0043989 prot_G00287 [chloroplast] + 0.00585607 prot_G00307 [chloroplast] + 0.00411388 prot_G00566 [chloroplast] + 0.00354605 prot_G00567 [chloroplast] + 0.00863284 prot_G00585 [chloroplast] + 0.00334461 prot_G00915 [chloroplast] + 0.00721216 prot_G01119 [chloroplast] + 0.0106272 prot_G01304 [chloroplast] + 0.0170967 prot_G01589 [chloroplast] + 0.0118793 prot_G01643 [chloroplast] + 0.00340117 prot_G01683 [chloroplast] + 0.0266649 prot_G01705 [chloroplast] + 0.0114665 prot_G01724 [chloroplast] + 0.00342562 prot_P56779 [chloroplast] + 0.00150243 prot_P56781 [chloroplast] + 0.0025454 prot_P56782 [chloroplast] + 0.00239724 prot_P56790 [chloroplast] + 0.00163125 prot_P60129 [chloroplast] + 0.00139477 prot_P61839 [chloroplast] + 0.00161446 prot_P62095 [chloroplast] + 0.00152104 prot_P62100 [chloroplast] + 0.00138054 prot_P62109 [chloroplast] + 0.00172321 prot_P62113 [chloroplast] → O2, oxygen [chloroplast] + 4 H+, proton [thylakoidLumen] + 2 Plastoquinol-9 [chloroplast]
   Genes: ATTaz_0_CG10310 and ATTaz_0_CG10360 and ATTaz_0_CG10700 and ATTaz_0_CG11000 and ATTaz_0_CG11200 and ATTaz_0_1G42060 and ATTaz_0_1G59500 and ATTaz_0_1G70150 and ATTaz_0_2G13910 and ATTaz_0_2G29660 and ATTaz_0_2G29860 and ATTaz_0_3G30370 and ATTaz_0_4G28460 and ATTaz_0_5G64940 and AtCg00070 and AtCg00080 and AtCg00220 and AtCg00300 and AtCg00550 and AtCg00560 and AtCg00570 and AtCg00580 and AtCg00690 and AtCg00700

362. photosystem II, EC 1.10.3.9
   2 H2O, water [chloroplast] + 4 H+, proton [chloroplast] + 4 Photon [chloroplast] + 2 Plastoquinone-9 [chloroplast] + 0.00847227 prot_G00279 [chloroplast] + 0.0043989 prot_G00287 [chloroplast] + 0.00585607 prot_G00307 [chloroplast] + 0.00411388 prot_G00566 [chloroplast] + 0.00354605 prot_G00567 [chloroplast] + 0.00863284 prot_G00585 [chloroplast] + 0.00334461 prot_G00915 [chloroplast] + 0.00721216 prot_G01119 [chloroplast] + 0.0106272 prot_G01304 [chloroplast] + 0.0170967 prot_G01589 [chloroplast] + 0.00340117 prot_G01626 [chloroplast] + 0.0118793 prot_G01641 [chloroplast] + 0.0266649 prot_G01705 [chloroplast] + 0.0114665 prot_G01724 [chloroplast] + 0.00342562 prot_P56779 [chloroplast] + 0.00150243 prot_P56781 [chloroplast] + 0.0025454 prot_P56782 [chloroplast] + 0.00239724 prot_P56790 [chloroplast] + 0.00163125 prot_P60129 [chloroplast] + 0.00139477 prot_P61839 [chloroplast] + 0.00161446 prot_P62095 [chloroplast] + 0.00152104 prot_P62100 [chloroplast] + 0.00138054 prot_P62109 [chloroplast] + 0.00172321 prot_P62113 [chloroplast] → O2, oxygen [chloroplast] + 4 H+, proton [thylakoidLumen] + 2 Plastoquinol-9 [chloroplast]
   Genes: ATTaz_0_CG10050 and ATTaz_0_CG10310 and ATTaz_0_CG10360 and ATTaz_0_CG10700 and ATTaz_0_CG10710 and ATTaz_0_1G42060 and ATTaz_0_1G59500 and ATTaz_0_1G70150 and ATTaz_0_2G13910 and ATTaz_0_2G29660 and ATTaz_0_2G29860 and ATTaz_0_3G30370 and ATTaz_0_4G28460 and ATTaz_0_5G64940 and AtCg00070 and AtCg00080 and AtCg00220 and AtCg00300 and AtCg00550 and AtCg00560 and AtCg00570 and AtCg00580 and AtCg00690 and AtCg00700

363. photosystem II, EC 1.10.3.9
   2 H2O, water [chloroplast] + 4 H+, proton [chloroplast] + 4 Photon [chloroplast] + 2 Plastoquinone-9 [chloroplast] + 0.00847227 prot_G00279 [chloroplast] + 0.0043989 prot_G00287 [chloroplast] + 0.00585607 prot_G00307 [chloroplast] + 0.00411388 prot_G00566 [chloroplast] + 0.00354605 prot_G00567 [chloroplast] + 0.00863284 prot_G00585 [chloroplast] + 0.00334461 prot_G00915 [chloroplast] + 0.00721216 prot_G01119 [chloroplast] + 0.0106272 prot_G01304 [chloroplast] + 0.0170967 prot_G01604 [chloroplast] + 0.00340117 prot_G01624 [chloroplast] + 0.0118793 prot_G01641 [chloroplast] + 0.00884852 prot_G01678 [chloroplast] + 0.0266649 prot_G01705 [chloroplast] + 0.00342562 prot_P56779 [chloroplast] + 0.00150243 prot_P56781 [chloroplast] + 0.0025454 prot_P56782 [chloroplast] + 0.00239724 prot_P56790 [chloroplast] + 0.00163125 prot_P60129 [chloroplast] + 0.00139477 prot_P61839 [chloroplast] + 0.00161446 prot_P62095 [chloroplast] + 0.00152104 prot_P62100 [chloroplast] + 0.00138054 prot_P62109 [chloroplast] + 0.00172321 prot_P62113 [chloroplast] → O2, oxygen [chloroplast] + 4 H+, proton [thylakoidLumen] + 2 Plastoquinol-9 [chloroplast]
   Genes: ATTaz_0_CG10050 and ATTaz_0_CG10250 and ATTaz_0_CG10360 and ATTaz_0_CG10570 and ATTaz_0_CG10850 and ATTaz_0_1G42060 and ATTaz_0_1G59500 and ATTaz_0_1G70150 and ATTaz_0_2G13910 and ATTaz_0_2G29660 and ATTaz_0_2G29860 and ATTaz_0_3G30370 and ATTaz_0_4G28460 and ATTaz_0_5G64940 and AtCg00070 and AtCg00080 and AtCg00220 and AtCg00300 and AtCg00550 and AtCg00560 and AtCg00570 and AtCg00580 and AtCg00690 and AtCg00700